A KEGG organism pathway
Organism: Bordetella bronchialis (Prokaryotes > Bacteria > Betaproteobacteria > Bordetella)
The steps and any description are KEGG's general ones. This genome's genes are matched to them by orthology.

Reaction sequence 1
(1) ADP => dADP. dADP + Thioredoxin disulfide + H2O <=> Thioredoxin + ADP (R02017, EC 1.17.4.1). Catalysed by ribonucleoside-diphosphate reductase alpha chain: BAU06_22595; ribonucleoside-diphosphate reductase beta chain: BAU06_22600.
(2) dADP <=> dATP. ATP + dADP <=> ADP + dATP (R01137, EC 2.7.4.6). Catalysed by nucleoside-diphosphate kinase: BAU06_08770.
(3) New starting compound: GDP => dGDP. dGDP + Thioredoxin disulfide + H2O <=> GDP + Thioredoxin (R02019, EC 1.17.4.1). Catalysed by ribonucleoside-diphosphate reductase alpha chain: BAU06_22595; ribonucleoside-diphosphate reductase beta chain: BAU06_22600.
(4) dGDP <=> dGTP. ATP + dGDP <=> ADP + dGTP (R01857, EC 2.7.4.6). Catalysed by nucleoside-diphosphate kinase: BAU06_08770.
(5) New starting compound: CDP => dCDP. dCDP + Thioredoxin disulfide + H2O <=> Thioredoxin + CDP (R02024, EC 1.17.4.1). Catalysed by ribonucleoside-diphosphate reductase alpha chain: BAU06_22595; ribonucleoside-diphosphate reductase beta chain: BAU06_22600.
(6) dCDP <=> dCTP. ATP + dCDP <=> ADP + dCTP (R02326, EC 2.7.4.6). Catalysed by nucleoside-diphosphate kinase: BAU06_08770.
(7) New starting compound: UDP <=> dUDP. dUDP + Thioredoxin disulfide + H2O <=> Thioredoxin + UDP (R02018, EC 1.17.4.1). Catalysed by ribonucleoside-diphosphate reductase alpha chain: BAU06_22595; ribonucleoside-diphosphate reductase beta chain: BAU06_22600.
(8) dUDP <=> dUTP. ATP + dUDP <=> ADP + dUTP (R02331, EC 2.7.4.6). Catalysed by nucleoside-diphosphate kinase: BAU06_08770.

Reaction sequence 2
(1) UDP <=> dUDP. Reaction R02018 (BAU06_22595, BAU06_22600), as in step 7 of reaction sequence 1.
(2) dUDP <=> dUTP. Reaction R02331 (BAU06_08770), as in step 8 of reaction sequence 1.
(3) dUTP => dUMP. dUTP + H2O <=> dUMP + Diphosphate (R02100, EC 3.6.1.23). Catalysed by dUTP diphosphatase: BAU06_16250.
(4) dUMP => dTMP. dUMP + 5,10-Methylenetetrahydrofolate <=> Dihydrofolate + dTMP (R02101, EC 2.1.1.45). Catalysed by thymidylate synthase: BAU06_02555.
(5) dTMP => dTDP. ATP + dTMP <=> ADP + dTDP (R02094, EC 2.7.4.9). Catalysed by dTMP kinase: BAU06_14645.
(6) dTDP <=> dTTP. ATP + dTDP <=> ADP + dTTP (R02093, EC 2.7.4.6). Catalysed by nucleoside-diphosphate kinase: BAU06_08770.

Reaction sequence 3
(1) IMP => Xanthosine 5'-phosphate. IMP + NAD+ + H2O <=> Xanthosine 5'-phosphate + NADH + H+ (R01130, EC 1.1.1.205). Catalysed by IMP dehydrogenase: BAU06_15965.
(2) Xanthosine 5'-phosphate => GMP. ATP + Xanthosine 5'-phosphate + Ammonia <=> AMP + Diphosphate + GMP (R01230, EC 6.3.5.2). Catalysed by GMP synthase (glutamine-hydrolysing): BAU06_11705, BAU06_15960. Alternatively: ATP + Xanthosine 5'-phosphate + L-Glutamine + H2O <=> AMP + Diphosphate + GMP + L-Glutamate (R01231, EC 6.3.5.2). Catalysed by GMP synthase (glutamine-hydrolysing): BAU06_11705, BAU06_15960.
(3) GMP <=> GDP. ATP + GMP <=> ADP + GDP (R00332, EC 2.7.4.8). Catalysed by guanylate kinase: BAU06_14580.
(4) GDP <=> GTP. ATP + GDP <=> ADP + GTP (R00330, EC 2.7.4.6). Catalysed by nucleoside-diphosphate kinase: BAU06_08770.

Reaction sequence 4
(1) UMP <=> UDP. ATP + UMP <=> ADP + UDP (R00158, EC 2.7.4.22). Catalysed by uridylate kinase: BAU06_11620.
(2) UDP <=> UTP. ATP + UDP <=> ADP + UTP (R00156, EC 2.7.4.6). Catalysed by nucleoside-diphosphate kinase: BAU06_08770.
(3) UTP => CTP. ATP + UTP + Ammonia <=> ADP + Orthophosphate + CTP (R00571, EC 6.3.4.2). Catalysed by CTP synthase: BAU06_08165. Alternatively: ATP + UTP + L-Glutamine + H2O <=> ADP + Orthophosphate + CTP + L-Glutamate (R00573, EC 6.3.4.2). Catalysed by CTP synthase: BAU06_08165.
(4) CTP <=> CDP. ATP + CDP <=> ADP + CTP (R00570, EC 2.7.4.6). Catalysed by nucleoside-diphosphate kinase: BAU06_08770.

Reaction sequence 5 (genes listed for only part of it)
(1) AMP => IMP. Reaction R00181. No gene is listed for this step.
(2) IMP => Inosine. IMP + H2O <=> Inosine + Orthophosphate (R01126, EC 3.1.3.5). Catalysed by 5'-nucleotidase: BAU06_01855; 5'/3'-nucleotidase: BAU06_15150.
(3) From the substrate of step 1: AMP => Adenosine. AMP + H2O <=> Adenosine + Orthophosphate (R00183, EC 3.1.3.5). Catalysed by 5'-nucleotidase: BAU06_01855; 5'/3'-nucleotidase: BAU06_15150.
(4) Adenosine => Inosine. Adenosine + H2O <=> Inosine + Ammonia (R01560, EC 3.5.4.4). Catalysed by purine-nucleoside/S-methyl-5'-thioadenosine phosphorylase / adenosine deaminase: BAU06_18230.
(5) Inosine <=> Hypoxanthine. Inosine + Orthophosphate <=> Hypoxanthine + alpha-D-Ribose 1-phosphate (R01863, EC 2.4.2.1). Catalysed by purine-nucleoside/S-methyl-5'-thioadenosine phosphorylase / adenosine deaminase: BAU06_18230.
(6) Hypoxanthine => Xanthine. Hypoxanthine + NAD+ + H2O <=> Xanthine + NADH + H+ (R01768, EC 1.17.1.4). Catalysed by xanthine dehydrogenase YagR molybdenum-binding subunit: BAU06_12965, BAU06_22220; xanthine dehydrogenase YagS FAD-binding subunit: BAU06_12960, BAU06_22225; xanthine dehydrogenase YagT iron-sulfur-binding subunit: BAU06_12955, BAU06_22230.
(7) Xanthine => Urate. Xanthine + NAD+ + H2O <=> Urate + NADH + H+ (R02103, EC 1.17.1.4). Catalysed by xanthine dehydrogenase YagR molybdenum-binding subunit: BAU06_12965, BAU06_22220; xanthine dehydrogenase YagS FAD-binding subunit: BAU06_12960, BAU06_22225; xanthine dehydrogenase YagT iron-sulfur-binding subunit: BAU06_12955, BAU06_22230.

Reaction sequence 6
(1) IMP => N6-(1,2-Dicarboxyethyl)-AMP. GTP + IMP + L-Aspartate <=> GDP + Orthophosphate + N6-(1,2-Dicarboxyethyl)-AMP (R01135, EC 6.3.4.4). Catalysed by adenylosuccinate synthase: BAU06_08840.
(2) N6-(1,2-Dicarboxyethyl)-AMP => AMP. N6-(1,2-Dicarboxyethyl)-AMP <=> Fumarate + AMP (R01083, EC 4.3.2.2). Catalysed by adenylosuccinate lyase: BAU06_01750, BAU06_16660.
(3) AMP <=> ADP. ATP + AMP <=> 2 ADP (R00127, EC 2.7.4.3). Catalysed by adenylate kinase: BAU06_16390.
(4) ADP <=> ATP. ATP + NDP <=> ADP + Nucleoside triphosphate (R00331, EC 2.7.4.6). Catalysed by nucleoside-diphosphate kinase: BAU06_08770.

Reaction sequence 7 (genes listed for only part of it)
(1) GMP => Guanosine. GMP + H2O <=> Guanosine + Orthophosphate (R01227, EC 3.1.3.5). Catalysed by 5'-nucleotidase: BAU06_01855; 5'/3'-nucleotidase: BAU06_15150.
(2) Guanosine <=> Guanine. Guanosine + Orthophosphate <=> Guanine + alpha-D-Ribose 1-phosphate (R02147, EC 2.4.2.1). Catalysed by purine-nucleoside/S-methyl-5'-thioadenosine phosphorylase / adenosine deaminase: BAU06_18230.
(3) Guanine => Xanthine. Reaction R01676. No gene is listed for this step.
(4) Xanthine => Urate. Reaction R02103 (BAU06_12965, BAU06_22220, BAU06_12960, BAU06_22225, BAU06_12955, BAU06_22230), as in step 7 of reaction sequence 5.

Further reactions
AMP => Adenine. AMP + H2O <=> Adenine + D-Ribose 5-phosphate (R00182, EC 3.2.2.4). Catalysed by AMP nucleosidase: BAU06_14370.
Adenine <=> AMP. AMP + Diphosphate <=> Adenine + 5-Phospho-alpha-D-ribose 1-diphosphate (R00190, EC 2.4.2.7). Catalysed by adenine phosphoribosyltransferase: BAU06_23530.
dGTP => Deoxyguanosine. dGTP + H2O <=> Deoxyguanosine + Triphosphate (R01856, EC 3.1.5.1). Catalysed by dGTPase: BAU06_25350.
dGMP => Deoxyguanosine. dGMP + H2O <=> Deoxyguanosine + Orthophosphate (R01968, EC 3.1.3.5). Catalysed by 5'-nucleotidase: BAU06_01855; 5'/3'-nucleotidase: BAU06_15150.
dGMP <=> dGDP. ATP + dGMP <=> ADP + dGDP (R02090, EC 2.7.4.8). Catalysed by guanylate kinase: BAU06_14580.
Cytosine => Uracil. Cytosine + H2O <=> Uracil + Ammonia (R00974, EC 3.5.4.1). Catalysed by cytosine/creatinine deaminase: BAU06_13930.
Uracil => UMP. UMP + Diphosphate <=> Uracil + 5-Phospho-alpha-D-ribose 1-diphosphate (R00966, EC 2.4.2.9). Catalysed by uracil phosphoribosyltransferase: BAU06_04845.
UMP => Uridine. UMP + H2O <=> Uridine + Orthophosphate (R00963, EC 3.1.3.5). Catalysed by 5'-nucleotidase: BAU06_01855; 5'/3'-nucleotidase: BAU06_15150.
CMP => Cytidine. CMP + H2O <=> Cytidine + Orthophosphate (R00511, EC 3.1.3.5). Catalysed by 5'-nucleotidase: BAU06_01855; 5'/3'-nucleotidase: BAU06_15150.
dUMP => dUDP. ATP + dUMP <=> ADP + dUDP (R02098, EC 2.7.4.9). Catalysed by dTMP kinase: BAU06_14645.
dUMP => Deoxyuridine. dUMP + H2O <=> Deoxyuridine + Orthophosphate (R02102, EC 3.1.3.5). Catalysed by 5'-nucleotidase: BAU06_01855; 5'/3'-nucleotidase: BAU06_15150.
dCMP => Deoxycytidine. dCMP + H2O <=> Deoxycytidine + Orthophosphate (R01664, EC 3.1.3.5). Catalysed by 5'-nucleotidase: BAU06_01855; 5'/3'-nucleotidase: BAU06_15150.
dCTP => dUTP. dCTP + H2O <=> dUTP + Ammonia (R02325, EC 3.5.4.13). Catalysed by dCTP deaminase: dcd (BAU06_02475).
dTMP => Thymidine. dTMP + H2O <=> Thymidine + Orthophosphate (R01569, EC 3.1.3.5). Catalysed by 5'-nucleotidase: BAU06_01855; 5'/3'-nucleotidase: BAU06_15150.
dTTP => dTMP. dTTP + H2O <=> dTMP + Diphosphate (R11323, EC 3.6.1.-). Catalysed by nucleoside triphosphate pyrophosphatase: BAU06_16835.
Adenosine <=> AMP. ATP + Adenosine <=> ADP + AMP (R00185, EC 2.7.1.20). Catalysed by adenosine kinase: BAU06_22620.
Adenosine <=> Adenine. Adenosine + Orthophosphate <=> Adenine + alpha-D-Ribose 1-phosphate (R01561, EC 2.4.2.1). Catalysed by purine-nucleoside/S-methyl-5'-thioadenosine phosphorylase / adenosine deaminase: BAU06_18230.
Xanthosine 5'-phosphate => Xanthosine. Xanthosine 5'-phosphate + H2O <=> Xanthosine + Orthophosphate (R02719, EC 3.1.3.5). Catalysed by 5'-nucleotidase: BAU06_01855; 5'/3'-nucleotidase: BAU06_15150.
UTP => UMP. UTP + H2O <=> UMP + Diphosphate (R00662, EC 3.6.1.-). Catalysed by nucleoside triphosphate pyrophosphatase: BAU06_16835.
CTP => CMP. CTP + H2O <=> CMP + Diphosphate (R00515, EC 3.6.1.-). Catalysed by nucleoside triphosphate pyrophosphatase: BAU06_16835.
XTP => Xanthosine 5'-phosphate. XTP + H2O <=> Xanthosine 5'-phosphate + Diphosphate (R02720, EC 3.6.1.66). Catalysed by XTP/dITP diphosphohydrolase: BAU06_14505.
dIDP <=> dITP. ATP + dIDP <=> ADP + dITP (R03530, EC 2.7.4.6). Catalysed by nucleoside-diphosphate kinase: BAU06_08770.
dITP => 2'-Deoxyinosine 5'-phosphate. dITP + H2O <=> 2'-Deoxyinosine 5'-phosphate + Diphosphate (R03531, EC 3.6.1.66). Catalysed by XTP/dITP diphosphohydrolase: BAU06_14505.
2'-Deoxyinosine 5'-phosphate => Deoxyinosine. 2'-Deoxyinosine 5'-phosphate + H2O <=> Deoxyinosine + Orthophosphate (R12958, EC 3.1.3.5). Catalysed by 5'-nucleotidase: BAU06_01855; 5'/3'-nucleotidase: BAU06_15150.
IDP <=> ITP. ATP + IDP <=> ADP + ITP (R00722, EC 2.7.4.6). Catalysed by nucleoside-diphosphate kinase: BAU06_08770.
dAMP <=> dADP. ATP + dAMP <=> ADP + dADP (R01547, EC 2.7.4.3). Catalysed by adenylate kinase: BAU06_16390.
dAMP => Deoxyadenosine. dAMP + H2O <=> Deoxyadenosine + Orthophosphate (R02088, EC 3.1.3.5). Catalysed by 5'-nucleotidase: BAU06_01855; 5'/3'-nucleotidase: BAU06_15150.

This pathway is Nucleotide metabolism - Bordetella bronchialis.
KEGG pathway bbro01232
Class: Pathway map

Modules complete in this genome
Adenine ribonucleotide biosynthesis, IMP => ADP,ATP (M00049)
Guanine ribonucleotide biosynthesis, IMP => GDP,GTP (M00050)
Pyrimidine ribonucleotide biosynthesis, UMP => UDP/UTP,CDP/CTP (M00052)
Deoxyribonucleotide biosynthesis, ADP/GDP/CDP/UDP => dATP/dGTP/dCTP/dUTP (M00053)
Pyrimidine deoxyribonucleotide biosynthesis, UDP => dTTP (M00938)
Adenine ribonucleotide degradation, AMP => Urate (M00958)
